A KEGG organism pathway
Organism: Chlamydia trachomatis Ia/SotonIa3 (Prokaryotes > Bacteria > Chlamydiota > Chlamydia)
Genes are placed on KEGG's reference pathway by orthology. The organism may not use every step.

Reactions
* L-Aspartate => 4-Phospho-L-aspartate. ATP + L-Aspartate <=> ADP + 4-Phospho-L-aspartate (R00480, EC 2.7.2.4). Catalysed by aspartate kinase: SOTONIA3_00382.
* 4-Phospho-L-aspartate => L-Aspartate 4-semialdehyde. L-Aspartate 4-semialdehyde + Orthophosphate + NADP+ <=> 4-Phospho-L-aspartate + NADPH + H+ (R02291, EC 1.2.1.11). Catalysed by aspartate-semialdehyde dehydrogenase: SOTONIA3_00383.
* Links 2-Oxoglutarate + L-Phenylalanine and L-Glutamate + Phenylpyruvate. L-Phenylalanine + 2-Oxoglutarate <=> Phenylpyruvate + L-Glutamate (R00694, EC 2.6.1.1). Catalysed by aspartate aminotransferase: SOTONIA3_00678.
* Links 2-Oxoglutarate + L-Tyrosine and L-Glutamate + 3-(4-Hydroxyphenyl)pyruvate. L-Tyrosine + 2-Oxoglutarate <=> 3-(4-Hydroxyphenyl)pyruvate + L-Glutamate (R00734, EC 2.6.1.1). Catalysed by aspartate aminotransferase: SOTONIA3_00678.
* 2-Oxoglutarate => Succinyl-CoA. 2-Oxoglutarate + CoA + NAD+ <=> Succinyl-CoA + CO2 + NADH + H+ (R08549, EC 1.2.1.105). Catalysed by 2-oxoglutarate dehydrogenase E1 component: SOTONIA3_00056; dihydrolipoyl dehydrogenase: SOTONIA3_00593; 2-oxoglutarate dehydrogenase E2 component (dihydrolipoamide succinyltransferase): SOTONIA3_00057, SOTONIA3_00421.
* 2-Oxoadipate => Glutaryl-CoA. 2-Oxoadipate + CoA + NAD+ <=> Glutaryl-CoA + CO2 + NADH + H+ (R01933, EC 1.2.1.-). Catalysed by dihydrolipoyl dehydrogenase: SOTONIA3_00593; 2-oxoglutarate dehydrogenase E2 component (dihydrolipoamide succinyltransferase): SOTONIA3_00057, SOTONIA3_00421.
* Pyruvate => Acetyl-CoA. Pyruvate + CoA + NAD+ <=> Acetyl-CoA + CO2 + NADH + H+ (R00209, EC 1.2.1.104). Catalysed by pyruvate dehydrogenase E1 component subunit alpha: SOTONIA3_00256; pyruvate dehydrogenase E1 component subunit beta: SOTONIA3_00257; dihydrolipoyl dehydrogenase: SOTONIA3_00593; pyruvate dehydrogenase E2 component (dihydrolipoyllysine-residue acetyltransferase): SOTONIA3_00258.
* 3-Methyl-2-oxobutanoic acid => 2-Methylpropanoyl-CoA. 3-Methyl-2-oxobutanoic acid + CoA + NAD+ <=> 2-Methylpropanoyl-CoA + CO2 + NADH + H+ (R01210, EC 1.2.1.25). Catalysed by dihydrolipoyl dehydrogenase: SOTONIA3_00593; 2-oxoisovalerate dehydrogenase E1 component: SOTONIA3_00358.
* (S)-3-Methyl-2-oxopentanoic acid => (S)-2-Methylbutanoyl-CoA. (S)-3-Methyl-2-oxopentanoic acid + CoA + NAD+ <=> (S)-2-Methylbutanoyl-CoA + CO2 + NADH + H+ (R03171, EC 1.2.1.25). Catalysed by dihydrolipoyl dehydrogenase: SOTONIA3_00593; 2-oxoisovalerate dehydrogenase E1 component: SOTONIA3_00358.
* Oxaloacetate <=> L-Aspartate. L-Aspartate + 2-Oxoglutarate <=> Oxaloacetate + L-Glutamate (R00355, EC 2.6.1.1). Catalysed by aspartate aminotransferase: SOTONIA3_00678.
* 4-Methyl-2-oxopentanoate => 3-Methylbutanoyl-CoA. 4-Methyl-2-oxopentanoate + CoA + NAD+ <=> 3-Methylbutanoyl-CoA + CO2 + NADH + H+ (R01651, EC 1.2.1.25). Catalysed by dihydrolipoyl dehydrogenase: SOTONIA3_00593; 2-oxoisovalerate dehydrogenase E1 component: SOTONIA3_00358.

The pathway described above: 2-Oxocarboxylic acid metabolism - Chlamydia trachomatis Ia/SotonIa3
KEGG pathway ctrj01210
Class: Pathway map

2-Oxocarboxylic acids, also called 2-oxo acids and alpha-keto acids, are the most elementary set of metabolites that includes pyruvate (2-oxopropanoate), 2-oxobutanoate, oxaloacetate (2-oxosuccinate) and 2-oxoglutarate. This diagram illustrates the architecture of chain extension and modification reaction modules for 2-oxocarboxylic acids. The chain extension module RM001 is a tricarboxylic pathway where acetyl-CoA derived carbon is used to extend the chain length by one. The chain modification modules RM002 (including RM032) and RM033, together with a reductive amination step (RC00006 or RC00036), generate basic and branched-chain amino acids, respectively. The modification module RM030 is used in the biosynthesis of glucosinolates, a class of plant secondary metabolites, for conversion to oxime followed by addition of thio-glucose moiety. Furthermore, the chain extension from 2-oxoadipate to 2-oxosuberate is followed by coenzyme B biosynthesis in methonogenic archaea.

Modules complete in this genome
* Citrate cycle, second carbon oxidation, 2-oxoglutarate => oxaloacetate (M00011)
* Pyruvate oxidation, pyruvate => acetyl-CoA (M00307)
